One subsystem of bin_151 (msysbio/microbetag), a genome-scale metabolic model of an organism or community that the file does not name: 5 reactions and 5 genes.
The model file names no subsystems; reactions are grouped by the subsystem or pathway that their identifiers have in BiGG, VMH, KEGG or MetaCyc, so a group may be only a fragment of its pathway.

reaction | equation | compartment | EC | gene rule | PMID
Oxidative decarboxylation of acetolacate chemical | (S)-2-Acetolactate + H+ + 0.5 O2 → CO2 + Diacetyl + H2O | cytosol | - | - | -
Isobutyryl-CoA mutase | Butanoyl-CoA ⇌ Isobutyryl-CoA | cytosol | 5.4.99.13 | c_000000328462_2514_2921__ | -
3-oxoacid CoA-transferase (Succinyl-CoA: acetoacetate) | Acetoacetate + Succinyl-CoA ⇌ Acetoacetyl-CoA + Succinate | cytosol | 2.8.3.5 | c_000000063833_4261_4911__ or c_000000353916_1928_3021__ | -
Pyruvate,phosphate dikinase. | ATP + Phosphate + Pyruvate → AMP + H+ + Phosphoenolpyruvate + Diphosphate | cytosol | 2.7.9.1 | c_000000703488_486_1798__ or c_000000801394_1_736__ | -
Vinylacetyl-CoA Delta-isomerase | Vinylacetyl-CoA ⇌ Crotonoyl-CoA | cytosol | 5.3.3.3 | - | -

Genes: c_000000328462_2514_2921__, c_000000063833_4261_4911__, c_000000353916_1928_3021__, c_000000703488_486_1798__, c_000000801394_1_736__

Subsystem: Central Metabolism